One subsystem of AGORA2 Staphylococcus aureus M0374, a genome-scale metabolic model of Staphylococcus aureus M0374, version 2.01: 9 reactions and 8 genes.

reaction | equation | compartment | EC | gene rule | PMID
acetyl-CoA C-acyltransferase (butanoyl-CoA) (r) | Acetyl-CoA + Butanoyl-CoA <=> 3-Oxohexanoyl-CoA + Coenzyme A | cytosol | 2.3.1.16 | (UI3_RS15035 or UI3_RS14435 or UI3_RS16060) or (UI3_RS16060 or UI3_RS15035) | -
acetyl-CoA C-acyltransferase (hexanoyl-CoA) (r) | Acetyl-CoA + Hexanoyl-CoA (n-C6:0CoA) <=> 3-Oxooctanoyl-CoA + Coenzyme A | cytosol | 2.3.1.16 | UI3_RS15035 or UI3_RS14435 or UI3_RS16060 | -
acetyl-CoA C-acyltransferase (octanoyl-CoA) (r) | Acetyl-CoA + Octanoyl-CoA (n-C8:0CoA) <=> 3-Oxodecanoyl-CoA + Coenzyme A | cytosol | 2.3.1.16 | UI3_RS16060 or UI3_RS14435 or UI3_RS15035 | -
acetyl-CoA C-acyltransferase (decanoyl-CoA) (r) | Acetyl-CoA + Decanoyl-CoA (n-C10:0CoA) <=> 3-Oxododecanoyl-CoA + Coenzyme A | cytosol | 2.3.1.16 | UI3_RS15035 or UI3_RS14435 or UI3_RS16060 | -
acetyl-CoA C-acyltransferase (dodecanoyl-CoA) (r) | Acetyl-CoA + Dodecanoyl-CoA (n-C12:0CoA) <=> 3-Oxotetradecanoyl-CoA + Coenzyme A | cytosol | 2.3.1.16 | UI3_RS16060 or UI3_RS15035 or UI3_RS14435 | -
acetyl-CoA C-acyltransferase (tetradecanoyl-CoA) (r) | Acetyl-CoA + Tetradecanoyl-CoA (n-C14:0CoA) <=> 3-oxopalmitoyl-CoA(4-) + Coenzyme A | cytosol | 2.3.1.16 | UI3_RS14435 or UI3_RS15035 or UI3_RS16060 | -
Acetyl Coenzyme A Carboxylase | Acetyl-CoA + ATP + Bicarbonate => ADP + proton + Malonyl-CoA + hydrogenphosphate | cytosol | 6.4.1.2 | UI3_RS07505 or UI3_RS07510 | -
Malonyl Coenzyme A-Acp Transacylase | acyl carrier protein + Malonyl-CoA <=> Coenzyme A + Malonyl-[acyl-carrier protein] | cytosol | 2.3.1.85 | UI3_RS05665 | -
Acetyl Coenzyme A Acp Transacylase | acyl carrier protein + Acetyl-CoA <=> Acetyl-ACP + Coenzyme A | cytosol | 2.3.1.38 | UI3_RS04450 and UI3_RS04455 | -

Subsystem: Fatty acid oxidation